# Cardiolipin Biosynthesis CL(16:1(9Z)/14:0/20:3(11Z,14Z,17Z)/18:1(9Z)) (SMP0283778)

Organism: Mus musculus
Category: Metabolite Pathway / Metabolic

## Summary
Cardiolipin (CL) is an important component of the inner mitochondrial membrane where it constitutes about 20% of the total lipid composition. It is essential for the optimal function of numerous enzymes that are involved in mitochondrial energy metabolism (Wikipedia). Cardiolipin biosynthesis occurs mainly in the mitochondria, but there also exists an alternative synthesis route for CDP-diacylglycerol that takes place in the endoplasmic reticulum. This second route may supplement this pathway. All membrane-localized enzymes are coloured dark green in the image. First, dihydroxyacetone phosphate (or glycerone phosphate) from glycolysis is used by the cytosolic enzyme glycerol-3-phosphate dehydrogenase [NAD(+)] to synthesize sn-glycerol 3-phosphate. Second, the mitochondrial outer membrane enzyme glycerol-3-phosphate acyltransferase esterifies an acyl-group to the sn-1 position of sn-glycerol 3-phosphate to form 1-acyl-sn-glycerol 3-phosphate (lysophosphatidic acid or LPA). Third, the enzyme 1-acyl-sn-glycerol-3-phosphate acyltransferase converts LPA into phosphatidic acid (PA or 1,2-diacyl-sn-glycerol 3-phosphate) by esterifying an acyl-group to the sn-2 position of the glycerol backbone. PA is then transferred to the inner mitochondrial membrane to continue cardiolipin synthesis. Fourth, magnesium-dependent phosphatidate cytidylyltransferase catalyzes the conversion of PA into CDP-diacylglycerol. Fifth, CDP-diacylglycerol--glycerol-3-phosphate 3-phosphatidyltransferase synthesizes phosphatidylglycerophosphate (PGP). Sixth, phosphatidylglycerophosphatase and protein-tyrosine phosphatase dephosphorylates PGP to form phosphatidylglycerol (PG). Last, cardiolipin synthase catalyzes the synthesis of cardiolipin by transferring a phosphatidyl group from a second CDP-diacylglycerol to PG. It requires a divalent metal cation cofactor.

## Proteins
Glycerol-3-phosphate dehydrogenase [NAD(+)], cytoplasmic (Gpd1, P13707); Glycerol-3-phosphate dehydrogenase [NAD(+)], cytoplasmic (Gpd1, Q5DTS5); 1-Acyl-sn-glycerol-3-phosphate acyltransferase epsilon (Agpat5, Q9D1E8); 1-acyl-sn-glycerol-3-phosphate acyltransferase epsilon (Agpat5, Q8CGN6); Phosphatidate cytidylyltransferase 2 (Cds2, Q99L43); Phosphatidate cytidylyltransferase 2 (Cds2, Q6NSU1); CDP-diacylglycerol--glycerol-3-phosphate 3-phosphatidyltransferase, mitochondrial (Pgs1, Q8BHF7); CDP-diacylglycerol--glycerol-3-phosphate 3-phosphatidyltransferase, mitochondrial (Pgs1, Q8R4R7); Phosphatidylglycerophosphatase and protein-tyrosine phosphatase 1 (Ptpmt1, Q66GT5); Phosphatidylglycerophosphatase and protein-tyrosine phosphatase 1 (Ptpmt1, Q9D622); Glycerol-3-phosphate acyltransferase; Cardiolipin synthase

## Genes in the diagram
Gpam, Crls1

## Metabolites
CDP-DG(16:1(9Z)/14:0); Coenzyme A; Cytidine monophosphate; Cytidine triphosphate; Dihydroxyacetone phosphate; Glycerol 3-phosphate; Hydrogen Ion; LysoPA(16:1(9Z)/0:0); NAD; NADH; PA(16:1(9Z)/14:0); PG(16:0/16:0); PGP(16:1(9Z)/14:0); Phosphate; Pyrophosphate; Tetradecanoyl-CoA ; Water

## Reactions among these elements
1. Dihydroxyacetone phosphate + NADH => Glycerol 3-phosphate + NAD; catalyst: Glycerol-3-phosphate dehydrogenase [NAD(+)], cytoplasmic (Gpd1)

## References
PMID 3027100, PMID 3755721, PMID 3015943, PMID 1721057, PMID 16682971, PMID 16141072